One subsystem of AGORA2 Escherichia coli 5 0959, a genome-scale metabolic model of Escherichia coli 5 0959, version 2.01: 14 reactions and 18 genes.

1. Erythrose 4-phosphate dehydrogenase, EC 1.2.1.72
   D-Erythrose 4-phosphate + H2O + NAD+ <=> 4-Phospho-D-erythronate + 2 H+ + NADH  (cytosol)
   Genes: 869684.5.4918.peg

2. Erythronate 4-phosphate (4per) dehydrogenase, EC 1.1.1.290
   4-Phospho-D-erythronate + NAD+ <=> H+ + NADH + 2-Oxo-3-hydroxy-4-phosphobutanoate  (cytosol)
   Genes: 869684.5.3905_3.peg

3. O-Phospho-4-hydroxy-L-threonine:2-oxoglutarate aminotransferase, EC 2.6.1.52
   L-glutamate + 2-Oxo-3-hydroxy-4-phosphobutanoate <=> 2-Oxoglutarate + O-Phospho-4-hydroxy-L-threonine  (cytosol)
   Genes: 869684.5.2932.peg

4. 4-Hydroxy-L-threonine synthase, EC 4.2.3.1
   H2O + O-Phospho-4-hydroxy-L-threonine => 4-Hydroxy-L-threonine + phosphate  (cytosol)
   Genes: EC50959_RS15915 or WP_000781063.1

5. NAD-dependent threonine 4-phosphate dehydrogenase, EC 1.1.1.262
   NAD+ + O-Phospho-4-hydroxy-L-threonine <=> 2-Amino-3-oxo-4-phosphonooxybutyrate + H+ + NADH  (cytosol)
   Genes: 869684.5.2051_6.peg

6. 4-hydroxythreonine-4-phosphate dehydrogenase, EC 1.1.1.262
   2-Amino-3-oxo-4-phosphonooxybutyrate + H+ => 3-Amino-2-oxopropyl phosphate + CO2  (cytosol)
   Genes: WP_000241259.1 or EC50959_RS15685

7. pyridoxine 5-phosphate synthase, EC 2.6.99.2
   3-Amino-2-oxopropyl phosphate + 1-deoxy-D-xylulose 5-phosphate => 2 H2O + H+ + Pyridoxine 5-phosphate + phosphate  (cytosol)
   Genes: 869684.5.3588.peg

8. Pyridoxine 5-Phosphate Oxidase, EC 1.4.3.5
   O2 + Pyridoxine 5-phosphate => Hydrogen peroxide + Pyridoxal 5-phosphate  (cytosol)
   Genes: 869684.5.4685.peg

9. pyridoxine 5-phosphate oxidase (anaerboic, EC 1.4.3.5
   NAD+ + Pyridoxine 5-phosphate => H+ + NADH + Pyridoxal 5-phosphate  (cytosol)

10. 4-(phosphonooxy)threonine:NAD oxidoreductase
   NAD+ + O-Phospho-4-hydroxy-L-threonine <=> 3-Amino-2-oxopropyl phosphate + CO2 + NADH  (cytosol)
   Genes: EC50959_RS15685 or WP_000241259.1

11. Pyridoxamine Kinase, EC 2.7.1.35
   ATP + Pyridoxamine => ADP + H+ + Pyridoxamine 5-phosphate  (cytosol)
   Genes: (EC50959_RS03575 or EC50959_RS07975 or WP_000789742.1) or (EC50959_RS15920 or WP_000241660.1)

12. Pyridoxamine 5-Phosphate Oxidase, EC 1.4.3.5
   H2O + O2 + Pyridoxamine 5-phosphate => Hydrogen peroxide + Ammonium + Pyridoxal 5-phosphate  (cytosol)
   Genes: EC50959_RS03585

13. Pyridoxal Kinase, EC 2.7.1.35
   ATP + Pyridoxal => ADP + H+ + Pyridoxal 5-phosphate  (cytosol)
   Genes: 869684.5.3736_11.peg or 869684.5.4687_11.peg

14. Pyridoxine Kinase, EC 2.7.1.35
   ATP + Pyridoxine => ADP + H+ + Pyridoxine 5-phosphate  (cytosol)
   Genes: (WP_000789742.1 or EC50959_RS07975 or EC50959_RS03575) or (EC50959_RS15920 or WP_000241660.1)

Subsystem: Vitamin B6 metabolism